Cardiolipin Biosynthesis CL(13:0/i-16:0/20:0/i-20:0) (SMP0198086)

Organism: Homo sapiens
Category: Metabolite Pathway / Metabolic

Description:
Cardiolipin (CL) is an important component of the inner mitochondrial membrane where it constitutes about 20% of the total lipid composition. It is essential for the optimal function of numerous enzymes that are involved in mitochondrial energy metabolism (Wikipedia). Cardiolipin biosynthesis occurs mainly in the mitochondria, but there also exists an alternative synthesis route for CDP-diacylglycerol that takes place in the endoplasmic reticulum. This second route may supplement this pathway. All membrane-localized enzymes are coloured dark green in the image. First, dihydroxyacetone phosphate (or glycerone phosphate) from glycolysis is used by the cytosolic enzyme glycerol-3-phosphate dehydrogenase [NAD(+)] to synthesize sn-glycerol 3-phosphate. Second, the mitochondrial outer membrane enzyme glycerol-3-phosphate acyltransferase esterifies an acyl-group to the sn-1 position of sn-glycerol 3-phosphate to form 1-acyl-sn-glycerol 3-phosphate (lysophosphatidic acid or LPA). Third, the enzyme 1-acyl-sn-glycerol-3-phosphate acyltransferase converts LPA into phosphatidic acid (PA or 1,2-diacyl-sn-glycerol 3-phosphate) by esterifying an acyl-group to the sn-2 position of the glycerol backbone. PA is then transferred to the inner mitochondrial membrane to continue cardiolipin synthesis. Fourth, magnesium-dependent phosphatidate cytidylyltransferase catalyzes the conversion of PA into CDP-diacylglycerol. Fifth, CDP-diacylglycerol--glycerol-3-phosphate 3-phosphatidyltransferase synthesizes phosphatidylglycerophosphate (PGP). Sixth, phosphatidylglycerophosphatase and protein-tyrosine phosphatase dephosphorylates PGP to form phosphatidylglycerol (PG). Last, cardiolipin synthase catalyzes the synthesis of cardiolipin by transferring a phosphatidyl group from a second CDP-diacylglycerol to PG. It requires a divalent metal cation cofactor.

References:
PMID 16678169, PMID 21173190, PMID 22409430, PMID 16460752, PMID 24549054, PMID 7772607, PMID 14702039, PMID 17974005